One subsystem of Path2Models BMID000000142006, a genome-scale metabolic model of Bifidobacterium animalis subsp. lactis BLC1: 3 reactions and 2 genes.
The model assigns no subsystems; reactions are grouped by the KEGG pathway of their KEGG reaction, so a group may be only a fragment of its pathway. Arrows are two-way because the pipeline did not curate directions.

1. L-Valine:2-oxoglutarate aminotransferase, EC 2.6.1.42, 2.6.1.6
   3-methyl-2-oxobutanoate + L-glutamate <-> L-valine zwitterion + 2-oxoglutarate  (intracellular)
   Genes: BLC1_0857 or BLC1_0806
   KEGG R01214

2. L-Isoleucine:2-oxoglutarate aminotransferase, EC 2.6.1.42, 2.6.1.67
   2-oxoglutarate + L-isoleucine zwitterion <-> (S)-3-methyl-2-oxovalerate + L-glutamate  (intracellular)
   Genes: BLC1_0857
   KEGG R02199

3. L-Leucine:2-oxoglutarate aminotransferase, EC 2.6.1.42, 2.6.1.6, 2.6.1.67
   4-methyl-2-oxopentanoate + L-glutamate <-> L-leucine zwitterion + 2-oxoglutarate  (intracellular)
   Genes: BLC1_0857
   KEGG R01090

Genes: BLC1_0857, BLC1_0806

Subsystem: Glucosinolate biosynthesis